Pathway: Metabolic pathways - Dyadobacter sandarakinus (part 6 of 7)
KEGG pathway dsn01100
Organism: Dyadobacter sandarakinus (Prokaryotes > Bacteria > Bacteroidota > Dyadobacter)
Derived from the reference map by orthology, which does not show that the pathway is active here.
Only part of this genome's gene assignments is listed here.

Further reactions
* CMP <=> Cytidine. UTP + Cytidine <=> UDP + CMP (R00516). Catalysed by uridine kinase: HWI92_22530.
* CMP <=> Cytidine. GTP + Cytidine <=> GDP + CMP (R00517, EC 2.7.1.48). Catalysed by uridine kinase: HWI92_22530.
* CMP <=> Cytidine. dATP + Cytidine <=> dADP + CMP (R01548). Catalysed by uridine kinase: HWI92_22530.
* CMP <=> Cytidine. dGTP + Cytidine <=> dGDP + CMP (R02091). Catalysed by uridine kinase: HWI92_22530.
* CMP <=> Cytidine. dCTP + Cytidine <=> dCDP + CMP (R02371). Catalysed by uridine kinase: HWI92_22530.
* CMP <=> Cytidine. dUTP + Cytidine <=> dUDP + CMP (R02372). Catalysed by uridine kinase: HWI92_22530.
* CDP <=> CMP. ATP + CMP <=> ADP + CDP (R00512, EC 2.7.4.25). Catalysed by CMP/dCMP kinase: HWI92_24950.
* dUMP <=> dCMP. dCMP + H2O <=> dUMP + Ammonia (R01663, EC 3.5.4.12). Catalysed by dCMP deaminase: HWI92_05670.
* D-Proline <=> 1-Pyrroline-2-carboxylate. D-Proline + Oxygen <=> 1-Pyrroline-2-carboxylate + Hydrogen peroxide (R02894, EC 1.4.3.3). Catalysed by D-amino-acid oxidase: HWI92_22795.
* D-Lysine <=> 6-Amino-2-oxohexanoate. D-Lysine + 2-Oxo acid <=> 6-Amino-2-oxohexanoate + D-Amino acid (R02851, EC 2.6.1.21). Catalysed by D-alanine transaminase: HWI92_19795.
* L-Serine <=> Dehydroalanine. L-Serine <=> Dehydroalanine + H2O (R00590, EC 4.3.1.17). Catalysed by L-serine dehydratase: HWI92_24990.
* L-Serine <=> 5,10-Methylenetetrahydromethanopterin. L-Serine + 5,6,7,8-Tetrahydromethanopterin <=> 5,10-Methylenetetrahydromethanopterin + Glycine + H2O (R09099, EC 2.1.2.1). Catalysed by glycine hydroxymethyltransferase: HWI92_18890.
* Chitin <=> N-Acetyl-D-glucosamine. Chitin + H2O <=> N-Acetyl-D-glucosamine + Chitin (R01206, EC 3.2.1.14). Catalysed by chitinase: HWI92_01330, HWI92_14580.
* Chitin <=> Chitobiose. Chitin + H2O <=> Chitobiose + Chitin (R02334, EC 3.2.1.14). Catalysed by chitinase: HWI92_01330, HWI92_14580.
* Chitobiose <=> N-Acetyl-D-glucosamine. Chitobiose + H2O <=> 2 N-Acetyl-D-glucosamine (R00022, EC 3.2.1.52). Catalysed by beta-N-acetylhexosaminidase: HWI92_24065; hexosaminidase: HWI92_10610, HWI92_16135.
* Uroporphyrinogen I <=> Coproporphyrinogen I. Uroporphyrinogen I <=> Coproporphyrinogen I + 4 CO2 (R04972, EC 4.1.1.37). Catalysed by uroporphyrinogen decarboxylase: hemE.
* Protoporphyrin <=> Magnesium protoporphyrin. ATP + Protoporphyrin + Magnesium cation + H2O <=> ADP + Orthophosphate + Magnesium protoporphyrin + 2 H+ (R03877, EC 6.6.1.1). Catalysed by magnesium chelatase subunit I: HWI92_00035.
* Heme <=> Heme O. Heme + H2O + trans,trans-Farnesyl diphosphate <=> Heme O + Diphosphate (R07411, EC 2.5.1.141). Catalysed by heme o synthase: cyoE (HWI92_20620).
* Heme O <=> Heme A. Heme O + H2O + 2 Acceptor <=> Heme A + 2 Reduced acceptor (R07412, EC 1.17.99.9). Catalysed by heme a synthase: HWI92_20615.
* Hydroxyproline <=> L-1-Pyrroline-3-hydroxy-5-carboxylate. Hydroxyproline + NAD+ <=> L-1-Pyrroline-3-hydroxy-5-carboxylate + NADH + H+ (R03291, EC 1.5.1.2). Catalysed by pyrroline-5-carboxylate reductase: HWI92_20410.
* Hydroxyproline <=> L-1-Pyrroline-3-hydroxy-5-carboxylate. Hydroxyproline + NADP+ <=> L-1-Pyrroline-3-hydroxy-5-carboxylate + NADPH + H+ (R03293, EC 1.5.1.2). Catalysed by pyrroline-5-carboxylate reductase: HWI92_20410.
* alpha-D-Ribose 1-phosphate <=> D-Ribose 5-phosphate (R01057, EC 5.4.2.2). Catalysed by phosphoglucomutase: HWI92_13295.
* UMP <=> UTP. UTP + H2O <=> UMP + Diphosphate (R00662, EC 3.6.1.-). Catalysed by nucleoside triphosphate pyrophosphatase: maf.
* UMP <=> Uridine. UMP + H2O <=> Uridine + Orthophosphate (R00963, EC 3.1.3.5). Catalysed by 5'-nucleotidase: HWI92_06000; 5'/3'-nucleotidase: surE.
* UMP <=> Uracil. UMP + Diphosphate <=> Uracil + 5-Phospho-alpha-D-ribose 1-diphosphate (R00966, EC 2.4.2.9). Catalysed by uracil phosphoribosyltransferase: upp (HWI92_18415); pyrimidine operon attenuation protein / uracil phosphoribosyltransferase: HWI92_22355, pyrR (HWI92_24235).
* UMP <=> Uridine. UTP + Uridine <=> UDP + UMP (R00967). Catalysed by uridine kinase: HWI92_22530.
* UMP <=> Uridine. GTP + Uridine <=> GDP + UMP (R00968, EC 2.7.1.48). Catalysed by uridine kinase: HWI92_22530.
* UMP <=> Uridine. ITP + Uridine <=> IDP + UMP (R00970). Catalysed by uridine kinase: HWI92_22530.
* UMP <=> Uridine. dGTP + Uridine <=> dGDP + UMP (R01880). Catalysed by uridine kinase: HWI92_22530.
* UMP <=> Uridine. dTTP + Uridine <=> dTDP + UMP (R02097). Catalysed by uridine kinase: HWI92_22530.
* UMP <=> Uridine. dCTP + Uridine <=> dCDP + UMP (R02327). Catalysed by uridine kinase: HWI92_22530.
* UMP <=> Uridine. dUTP + Uridine <=> dUDP + UMP (R02332). Catalysed by uridine kinase: HWI92_22530.
* Thiamin diphosphate <=> Thiamin monophosphate. Thiamin diphosphate + H2O <=> Thiamin monophosphate + Orthophosphate (R00615, EC 3.6.1.-). Catalysed by ribosome biogenesis GTPase / thiamine phosphate phosphatase: rsgA.
* Thiamin diphosphate <=> Thiamin triphosphate. Thiamin diphosphate + ADP <=> Thiamin triphosphate + AMP (R11319, EC 2.7.4.3). Catalysed by adenylate kinase: HWI92_17465.
* 1-Phosphatidyl-D-myo-inositol <=> Inositol 1-phosphate. 1-Phosphatidyl-D-myo-inositol + H2O <=> Inositol 1-phosphate + 1,2-Diacyl-sn-glycerol (R03332, EC 3.1.4.3). Catalysed by phospholipase C: HWI92_02355, HWI92_02765.
* Inositol 1-phosphate <=> myo-Inositol. Inositol 1-phosphate + H2O <=> myo-Inositol + Orthophosphate (R01185, EC 3.1.3.25). Catalysed by myo-inositol-1(or 4)-monophosphatase: HWI92_13020.
* myo-Inositol <=> 2,4,6/3,5-Pentahydroxycyclohexanone. myo-Inositol + NAD+ <=> 2,4,6/3,5-Pentahydroxycyclohexanone + NADH + H+ (R01183, EC 1.1.1.18). Catalysed by myo-inositol 2-dehydrogenase / D-chiro-inositol 1-dehydrogenase: iolG (HWI92_09900).
* 2,4,6/3,5-Pentahydroxycyclohexanone <=> 3D-3,5/4-Trihydroxycyclohexane-1,2-dione. 2,4,6/3,5-Pentahydroxycyclohexanone <=> 3D-3,5/4-Trihydroxycyclohexane-1,2-dione + H2O (R02782, EC 4.2.1.44). Catalysed by inosose dehydratase: iolE (HWI92_09920), HWI92_09990.
* 3D-3,5/4-Trihydroxycyclohexane-1,2-dione <=> 5-Deoxy-D-glucuronate. 3D-3,5/4-Trihydroxycyclohexane-1,2-dione + H2O <=> 5-Deoxy-D-glucuronate (R08603, EC 3.7.1.22). Catalysed by 3D-(3,5/4)-trihydroxycyclohexane-1,2-dione acylhydrolase (decyclizing): iolD (HWI92_09915).
* 5-Deoxy-D-glucuronate <=> 2-Deoxy-5-keto-D-gluconic acid (R08503, EC 5.3.1.30). Catalysed by 5-deoxy-glucuronate isomerase: iolB (HWI92_09885).
* Menaquinone <=> Menaquinol. Menaquinone + H+ + NADH <=> Menaquinol + NAD+ (R02964, EC 1.6.5.2). Catalysed by NAD(P)H dehydrogenase (quinone): HWI92_03400, HWI92_07475.
* 2-Polyprenyl-6-methoxy-1,4-benzoquinone <=> 2-Polyprenyl-3-methyl-6-methoxy-1,4-benzoquinone. 2-Polyprenyl-6-methoxy-1,4-benzoquinone + S-Adenosyl-L-methionine <=> 2-Polyprenyl-3-methyl-6-methoxy-1,4-benzoquinone + S-Adenosyl-L-homocysteine (R08774). Catalysed by demethylmenaquinone methyltransferase / 2-methoxy-6-polyprenyl-1,4-benzoquinol methylase: ubiE.
* Links Ubiquinol and Ubiquinone. 2 Ubiquinol + Oxygen + 4 H+ <=> 2 Ubiquinone + 2 H2O + 4 H+ (R11325, EC 7.1.1.7). Catalysed by cytochrome bd ubiquinol oxidase subunit I: HWI92_10070; cytochrome bd ubiquinol oxidase subunit II: HWI92_10075.
* meso-2,6-Diaminoheptanedioate <=> UDP-N-acetylmuramoyl-L-alanyl-gamma-D-glutamyl-meso-2,6-diaminopimelate. ATP + UDP-N-acetylmuramoyl-L-alanyl-D-glutamate + meso-2,6-Diaminoheptanedioate <=> ADP + Orthophosphate + UDP-N-acetylmuramoyl-L-alanyl-gamma-D-glutamyl-meso-2,6-diaminopimelate (R02788, EC 6.3.2.13). Catalysed by UDP-N-acetylmuramoyl-L-alanyl-D-glutamate--2,6-diaminopimelate ligase: HWI92_18675.
* UDP-N-acetylmuramoyl-L-alanyl-gamma-D-glutamyl-meso-2,6-diaminopimelate <=> UDP-N-acetylmuramoyl-L-alanyl-D-glutamyl-6-carboxy-L-lysyl-D-alanyl-D-alanine. ATP + UDP-N-acetylmuramoyl-L-alanyl-gamma-D-glutamyl-meso-2,6-diaminopimelate + D-Alanyl-D-alanine <=> ADP + Orthophosphate + UDP-N-acetylmuramoyl-L-alanyl-D-glutamyl-6-carboxy-L-lysyl-D-alanyl-D-alanine (R04617, EC 6.3.2.10). Catalysed by Alr-MurF fusion protein: HWI92_13065; UDP-N-acetylmuramoyl-tripeptide--D-alanyl-D-alanine ligase: HWI92_15250.
* UDP-N-acetylmuramoyl-L-alanyl-D-glutamyl-6-carboxy-L-lysyl-D-alanyl-D-alanine <=> Undecaprenyl-diphospho-N-acetylmuramoyl-L-alanyl-D-glutamyl-meso-2,6-diaminopimeloyl-D-alanyl-D-alanine. UDP-N-acetylmuramoyl-L-alanyl-D-glutamyl-6-carboxy-L-lysyl-D-alanyl-D-alanine + di-trans,poly-cis-Undecaprenyl phosphate <=> UMP + Undecaprenyl-diphospho-N-acetylmuramoyl-L-alanyl-D-glutamyl-meso-2,6-diaminopimeloyl-D-alanyl-D-alanine (R05630, EC 2.7.8.13). Catalysed by phospho-N-acetylmuramoyl-pentapeptide-transferase: HWI92_18670.
* Undecaprenyl-diphospho-N-acetylmuramoyl-L-alanyl-D-glutamyl-meso-2,6-diaminopimeloyl-D-alanyl-D-alanine <=> Undecaprenyl-diphospho-N-acetylmuramoyl-(N-acetylglucosamine)-L-alanyl-D-glutamyl-meso-2,6-diaminopimeloyl-D-alanyl-D-alanine. Undecaprenyl-diphospho-N-acetylmuramoyl-L-alanyl-D-glutamyl-meso-2,6-diaminopimeloyl-D-alanyl-D-alanine + UDP-N-acetyl-alpha-D-glucosamine <=> Undecaprenyl-diphospho-N-acetylmuramoyl-(N-acetylglucosamine)-L-alanyl-D-glutamyl-meso-2,6-diaminopimeloyl-D-alanyl-D-alanine + UDP (R05032, EC 2.4.1.227). Catalysed by UDP-N-acetylglucosamine--N-acetylmuramyl-(pentapeptide) pyrophosphoryl-undecaprenol N-acetylglucosamine transferase: murG (HWI92_20510).
* Sucrose <=> D-Glucose + D-Fructose. Sucrose + H2O <=> D-Fructose + D-Glucose (R00801, EC 3.2.1.20). Catalysed by alpha-glucosidase: HWI92_09460.
* alpha,alpha-Trehalose <=> D-Glucose. alpha,alpha-Trehalose + H2O <=> 2 D-Glucose (R00010, EC 3.2.1.28). Catalysed by alpha,alpha-trehalase: treA (HWI92_24260).
* UDP-glucose <=> alpha,alpha'-Trehalose 6-phosphate. UDP-glucose + alpha-D-Glucose 6-phosphate <=> UDP + alpha,alpha'-Trehalose 6-phosphate (R02737, EC 2.4.1.15). Catalysed by trehalose 6-phosphate synthase/phosphatase: HWI92_05885.
* alpha,alpha'-Trehalose 6-phosphate <=> alpha,alpha-Trehalose. alpha,alpha'-Trehalose 6-phosphate + H2O <=> alpha,alpha-Trehalose + Orthophosphate (R02778, EC 3.1.3.12). Catalysed by trehalose 6-phosphate synthase/phosphatase: HWI92_05885.
* Cellobiose <=> D-Glucose. Cellobiose + H2O <=> 2 D-Glucose (R00306, EC 3.2.1.21). Catalysed by beta-glucosidase: HWI92_13610.
* Cellulose <=> Cellodextrin. Cellulose + H2O <=> Cellulose + Cellodextrin (R11307, EC 3.2.1.4). Catalysed by endoglucanase: HWI92_01455, HWI92_09960, HWI92_10010.
* Cellodextrin <=> Cellobiose. Cellodextrin + (n-2) H2O <=> (n-2) D-Glucose + Cellobiose (R02887, EC 3.2.1.21). Catalysed by beta-glucosidase: HWI92_13610.
* Cellodextrin <=> Cellobiose (R11308, EC 3.2.1.4). Catalysed by endoglucanase: HWI92_01455, HWI92_09960, HWI92_10010.
* beta-D-Glucoside <=> D-Glucose. beta-D-Glucoside + H2O <=> D-Glucose + ROH (R03527, EC 3.2.1.21). Catalysed by beta-glucosidase: HWI92_13610.
* D-Glucuronolactone <=> D-Glucarate. D-Glucuronolactone + NAD+ + 2 H2O <=> D-Glucarate + NADH + H+ (R02957, EC 1.2.1.3). Catalysed by aldehyde dehydrogenase (NAD+): HWI92_06425.
* L-Arabinonate <=> 2-Dehydro-3-deoxy-L-arabinonate. L-Arabinonate <=> 2-Dehydro-3-deoxy-L-arabinonate + H2O (R02522, EC 4.2.1.25). Catalysed by L-arabonate dehydrase: HWI92_22610.
* L-Arabinose <=> L-Ribulose (R01761, EC 5.3.1.4). Catalysed by L-arabinose isomerase: araA (HWI92_08965).
* O-Succinyl-L-homoserine <=> 2-Oxobutanoate. O-Succinyl-L-homoserine + H2O <=> 2-Oxobutanoate + Succinate + Ammonia (R00999, EC 2.5.1.48). Catalysed by cystathionine gamma-synthase: HWI92_06295.
* O-Succinyl-L-homoserine <=> L-Homocysteine. O-Succinyl-L-homoserine + Hydrogen sulfide <=> L-Homocysteine + Succinate (R01288, EC 2.5.1.48, 2.5.1.-). Catalysed by cystathionine gamma-synthase: HWI92_06295; O-succinylhomoserine sulfhydrylase: HWI92_24505.
* Indole-3-acetaldehyde <=> Indole-3-acetate. Indole-3-acetaldehyde + NAD+ + H2O <=> Indole-3-acetate + NADH + H+ (R02678, EC 1.2.1.3). Catalysed by aldehyde dehydrogenase (NAD+): HWI92_06425.
* (Indol-3-yl)acetamide <=> Indole-3-acetate. (Indol-3-yl)acetamide + H2O <=> Indole-3-acetate + Ammonia (R03096, EC 3.5.1.4). Catalysed by amidase: HWI92_24705.
* 3-Hydroxyanthranilate <=> Cinnavalininate. 2 3-Hydroxyanthranilate + 4 Oxygen <=> Cinnavalininate + 2 Superoxide + 2 Hydrogen peroxide + 2 H+ (R02670, EC 1.11.1.6). Catalysed by catalase: HWI92_05055, HWI92_10035, HWI92_10360.
* Nicotinate D-ribonucleotide <=> Nicotinate. Nicotinate D-ribonucleotide + Diphosphate + ADP + Orthophosphate <=> Nicotinate + 5-Phospho-alpha-D-ribose 1-diphosphate + ATP + H2O + H+ (R01724, EC 6.3.4.21). Catalysed by nicotinate phosphoribosyltransferase: HWI92_13420.
* Nicotinate D-ribonucleotide <=> Nicotinate D-ribonucleoside. Nicotinate D-ribonucleotide + H2O <=> Nicotinate D-ribonucleoside + Orthophosphate (R03346, EC 3.1.3.5). Catalysed by 5'-nucleotidase: HWI92_06000; 5'/3'-nucleotidase: surE.
* NAD+ <=> NADP+. ATP + NAD+ <=> ADP + NADP+ (R00104, EC 2.7.1.23). Catalysed by NAD+ kinase: HWI92_18370.
* NAD+ <=> Nicotinamide. NAD+ + Histone N6-acetyl-L-lysine + H2O <=> Nicotinamide + Histone-L-lysine + O-Acetyl-ADP-ribose + H+ (R10633, EC 2.3.1.286). Catalysed by NAD-dependent protein deacetylase/lipoamidase: HWI92_02835.
* NAD+ <=> Nicotinamide. NAD+ + Protein N6-acetyl-L-lysine + H2O <=> Nicotinamide + Protein lysine + O-Acetyl-ADP-ribose + H+ (R10634, EC 2.3.1.286). Catalysed by NAD-dependent protein deacetylase/lipoamidase: HWI92_02835.
* dGDP <=> dGTP. dGTP + Pyruvate <=> dGDP + Phosphoenolpyruvate (R01858, EC 2.7.1.40). Catalysed by pyruvate kinase: pyk.
* dGDP <=> dGMP. ATP + dGMP <=> ADP + dGDP (R02090, EC 2.7.4.8). Catalysed by guanylate kinase: gmk.
* dCDP <=> dCMP. ATP + dCMP <=> ADP + dCDP (R01665, EC 2.7.4.25). Catalysed by CMP/dCMP kinase: HWI92_24950.
* GDP-mannose <=> GDP-D-mannuronate. GDP-mannose + H2O + 2 NAD+ <=> GDP-D-mannuronate + 2 NADH + 2 H+ (R00880, EC 1.1.1.132). Catalysed by GDP-mannose 6-dehydrogenase: HWI92_00320.
* 1,4-beta-D-Mannan <=> D-Mannose. 1,4-beta-D-Mannan + (n-1) H2O <=> n D-Mannose (R01332, EC 3.2.1.78). Catalysed by mannan endo-1,4-beta-mannosidase: HWI92_08700.
* L-Alanine <=> Pyruvate. L-Alanine + NAD+ + H2O <=> Pyruvate + Ammonia + NADH + H+ (R00396, EC 1.4.1.1). Catalysed by alanine dehydrogenase: ald (HWI92_01035), HWI92_13190.
* L-Alanine <=> D-Alanine (R00401, EC 5.1.1.1). Catalysed by Alr-MurF fusion protein: HWI92_13065.
* 2,3-Dihydroxytoluene <=> 2-Hydroxy-6-keto-2,4-heptadienoate. 2,3-Dihydroxytoluene + Oxygen <=> 2-Hydroxy-6-keto-2,4-heptadienoate (R04089, EC 1.13.11.2). Catalysed by catechol 2,3-dioxygenase: HWI92_01460.
* L-Citrulline <=> L-Arginine. L-Arginine + H2O <=> L-Citrulline + Ammonia (R00552, EC 3.5.3.6). Catalysed by arginine deiminase: HWI92_25080.
* 4-Guanidinobutanamide <=> 4-Guanidinobutanoate. 4-Guanidinobutanamide + H2O <=> 4-Guanidinobutanoate + Ammonia (R03180, EC 3.5.1.4). Catalysed by amidase: HWI92_24705.
* D-Arginine <=> 5-Guanidino-2-oxopentanoate. D-Arginine + H2O + Oxygen <=> 5-Guanidino-2-oxopentanoate + Ammonia + Hydrogen peroxide (R02923, EC 1.4.3.3). Catalysed by D-amino-acid oxidase: HWI92_22795.
* D-Arginine <=> 5-Guanidino-2-oxopentanoate. D-Arginine + 2-Oxo acid <=> 5-Guanidino-2-oxopentanoate + D-Amino acid (R02924, EC 2.6.1.21). Catalysed by D-alanine transaminase: HWI92_19795.
* Indole <=> L-Tryptophan. L-Serine + Indole <=> L-Tryptophan + H2O (R00674, EC 4.2.1.20). Catalysed by tryptophan synthase alpha chain: HWI92_18980; tryptophan synthase beta chain: trpB.
* Pyridoxal phosphate <=> Pyridoxamine phosphate. Pyridoxamine phosphate + H2O + Oxygen <=> Pyridoxal phosphate + Ammonia + Hydrogen peroxide (R00277, EC 1.4.3.5). Catalysed by pyridoxamine 5'-phosphate oxidase: pdxH.
* D-Gluconic acid <=> D-Glucono-1,5-lactone. D-Glucono-1,5-lactone + H2O <=> D-Gluconic acid (R01519, EC 3.1.1.17). Catalysed by gluconolactonase: HWI92_09085, HWI92_22835.
* D-Glucono-1,5-lactone <=> beta-D-Glucose. beta-D-Glucose + NAD+ <=> D-Glucono-1,5-lactone + NADH + H+ (R01520, EC 1.1.1.47). Catalysed by glucose 1-dehydrogenase: HWI92_02750.
* D-Glucono-1,5-lactone <=> beta-D-Glucose. beta-D-Glucose + NADP+ <=> D-Glucono-1,5-lactone + NADPH + H+ (R01521, EC 1.1.1.47). Catalysed by glucose 1-dehydrogenase: HWI92_02750.
* D-Glucono-1,5-lactone <=> D-Glucose. D-Glucose + Ubiquinone <=> D-Glucono-1,5-lactone + Ubiquinol (R06620, EC 1.1.5.2). Catalysed by quinoprotein glucose dehydrogenase: HWI92_00695, HWI92_03755, HWI92_06075, HWI92_07260, HWI92_08770, HWI92_22145.
* D-Gluconic acid <=> 6-Phospho-D-gluconate. ATP + D-Gluconic acid <=> ADP + 6-Phospho-D-gluconate (R01737, EC 2.7.1.12). Catalysed by gluconokinase: HWI92_13850.
* Thiamine <=> 5-(2-Hydroxyethyl)-4-methylthiazole + 4-Amino-5-hydroxymethyl-2-methylpyrimidine. Thiamine + H2O <=> 4-Amino-5-hydroxymethyl-2-methylpyrimidine + 5-(2-Hydroxyethyl)-4-methylthiazole + H+ (R02133, EC 3.5.99.2). Catalysed by thiaminase (transcriptional activator TenA): tenA (HWI92_13725).
* 4-Amino-5-aminomethyl-2-methylpyrimidine <=> 4-Amino-5-hydroxymethyl-2-methylpyrimidine. 4-Amino-5-aminomethyl-2-methylpyrimidine + H2O <=> 4-Amino-5-hydroxymethyl-2-methylpyrimidine + Ammonia (R09993, EC 3.5.99.2). Catalysed by thiaminase (transcriptional activator TenA): tenA.
* Thymidine <=> dTMP. ATP + Thymidine <=> ADP + dTMP (R01567, EC 2.7.1.21). Catalysed by thymidine kinase: HWI92_15800.
* dTTP <=> dTMP. dTTP + H2O <=> dTMP + Diphosphate (R11323, EC 3.6.1.-). Catalysed by nucleoside triphosphate pyrophosphatase: maf.
* Thymidine <=> dTMP. dTMP + H2O <=> Thymidine + Orthophosphate (R01569, EC 3.1.3.5). Catalysed by 5'-nucleotidase: HWI92_06000; 5'/3'-nucleotidase: surE.
* 3-Hydroxypimeloyl-CoA <=> 3-Oxopimeloyl-CoA. 3-Hydroxypimeloyl-CoA + NAD+ <=> 3-Oxopimeloyl-CoA + NADH + H+ (R05305, EC 1.1.1.35). Catalysed by 3-hydroxyacyl-CoA dehydrogenase: HWI92_18705.
* 3-Oxopimeloyl-CoA <=> Glutaryl-CoA. 3-Oxopimeloyl-CoA + CoA <=> Glutaryl-CoA + Acetyl-CoA (R05586, EC 2.3.1.16). Catalysed by acetyl-CoA acyltransferase: HWI92_19770.
* Biotin <=> Biotinyl-5'-AMP. ATP + Biotin <=> Diphosphate + Biotinyl-5'-AMP (R01074, EC 6.3.4.15). Catalysed by BirA family transcriptional regulator, biotin operon repressor / biotin---[acetyl-CoA-carboxylase] ligase: HWI92_12815.
* Biotinyl-5'-AMP <=> Holo-[carboxylase]. Biotinyl-5'-AMP + Apo-[carboxylase] <=> AMP + Holo-[carboxylase] (R05145, EC 6.3.4.15). Catalysed by BirA family transcriptional regulator, biotin operon repressor / biotin---[acetyl-CoA-carboxylase] ligase: HWI92_12815.
* HCO3- <=> CO2. HCO3- + H+ <=> CO2 + H2O (R10092, EC 4.2.1.1). Catalysed by carbonic anhydrase: HWI92_07875, can (HWI92_22315), can (HWI92_23110).
* ADP-glucose <=> D-Glucose 1-phosphate. ADP-glucose + H2O <=> AMP + D-Glucose 1-phosphate (R00951, EC 3.6.1.21). Catalysed by ADP-sugar diphosphatase: HWI92_03355.
* alpha-Maltose 1-phosphate <=> Amylose. alpha-Maltose 1-phosphate + Amylose(n) <=> Orthophosphate + Amylose(n+2) (R09994, EC 2.4.99.16). Catalysed by starch synthase (maltosyl-transferring): HWI92_00805.
* Starch <=> Dextrin. Starch <=> Dextrin + Maltose (R02112, EC 3.2.1.1). Catalysed by alpha-amylase: HWI92_09080, HWI92_09605; maltose alpha-D-glucosyltransferase / alpha-amylase: treS (HWI92_00800), HWI92_05025, HWI92_08785.
* Maltodextrin <=> Maltose. Maltodextrin + H2O <=> Maltose (R11262, EC 3.2.1.1). Catalysed by alpha-amylase: HWI92_09080, HWI92_09605; maltose alpha-D-glucosyltransferase / alpha-amylase: treS, HWI92_05025, HWI92_08785.
* Maltose <=> D-Glucose. Maltose + H2O <=> 2 D-Glucose (R00028, EC 3.2.1.20). Catalysed by alpha-glucosidase: HWI92_09460.
* Maltose <=> alpha,alpha-Trehalose (R01557, EC 5.4.99.16). Catalysed by maltose alpha-D-glucosyltransferase / alpha-amylase: treS, HWI92_05025, HWI92_08785.
* 4a-Hydroxytetrahydrobiopterin <=> Dihydrobiopterin. 4a-Hydroxytetrahydrobiopterin <=> Dihydrobiopterin + H2O (R04734, EC 4.2.1.96). Catalysed by 4a-hydroxytetrahydrobiopterin dehydratase: HWI92_13005.
* Tetrahydrobiopterin <=> 7,8-Dihydrobiopterin. Tetrahydrobiopterin + NADP+ <=> 7,8-Dihydrobiopterin + NADPH + H+ (R11765, EC 1.5.1.3). Catalysed by dihydrofolate reductase: HWI92_13810, HWI92_16565.
* O-Acetyl-L-serine <=> S-Sulfo-L-cysteine. O-Acetyl-L-serine + Thiosulfate <=> S-Sulfo-L-cysteine + Acetate (R03132, EC 2.5.1.144). Catalysed by S-sulfo-L-cysteine synthase (O-acetyl-L-serine-dependent): cysM (HWI92_21805).
* Naringenin 7-O-beta-D-glucoside <=> Naringin. Naringin + H2O <=> Naringenin 7-O-beta-D-glucoside + beta-L-Rhamnose (R13064, EC 3.2.1.40). Catalysed by alpha-L-rhamnosidase: HWI92_00215.
* Naringenin <=> Naringenin 7-O-beta-D-glucoside. Naringenin 7-O-beta-D-glucoside + H2O <=> Naringenin + beta-D-Glucose (R13081, EC 3.2.1.21). Catalysed by beta-glucosidase: HWI92_13610.
* (S)-4-Hydroxymandelonitrile <=> Dhurrin. Dhurrin + H2O <=> (S)-4-Hydroxymandelonitrile + beta-D-Glucose (R10035, EC 3.2.1.21). Catalysed by beta-glucosidase: HWI92_13610.
* 3-Dehydrosphinganine <=> Oxidized ceramide. 3-Dehydrosphinganine + Acyl-CoA <=> Oxidized ceramide + CoA (R13552, EC 2.3.1.-). Catalysed by bacterial ceramide synthase: HWI92_24740.
* Galactosylceramide <=> GM4. Galactosylceramide + N-Acetylneuraminate <=> GM4 + H2O (R04018, EC 3.2.1.18). Catalysed by sialidase-1: HWI92_10880.
* L-Ribulose 5-phosphate <=> L-Ribulose. ATP + L-Ribulose <=> ADP + L-Ribulose 5-phosphate (R02439, EC 2.7.1.16). Catalysed by L-ribulokinase: HWI92_08970.
* Formaldehyde <=> Formate. Formaldehyde + NAD+ + H2O <=> Formate + NADH + H+ (R00604, EC 1.2.1.46). Catalysed by glutathione-independent formaldehyde dehydrogenase: HWI92_11620.
* S-(Hydroxymethyl)glutathione <=> S-Formylglutathione. S-(Hydroxymethyl)glutathione + NAD+ <=> S-Formylglutathione + NADH + H+ (R06983, EC 1.1.1.284). Catalysed by S-(hydroxymethyl)glutathione dehydrogenase / alcohol dehydrogenase: HWI92_02405.
* Molybdoenzyme molybdenum cofactor <=> Guanylyl molybdenum cofactor. Molybdoenzyme molybdenum cofactor + GTP <=> Guanylyl molybdenum cofactor + Diphosphate (R11581, EC 2.7.7.77). Catalysed by molybdenum cofactor guanylyltransferase: HWI92_24280.
* Molybdoenzyme molybdenum cofactor <=> Cytidylyl molybdenum cofactor. Molybdoenzyme molybdenum cofactor + CTP <=> Cytidylyl molybdenum cofactor + Diphosphate (R11582, EC 2.7.7.76). Catalysed by molybdenum cofactor cytidylyltransferase: HWI92_12040.
* 5-Oxoproline <=> L-Glutamate. ATP + 5-Oxoproline + 2 H2O <=> ADP + Orthophosphate + L-Glutamate (R00251, EC 3.5.2.9). Catalysed by 5-oxoprolinase (ATP-hydrolysing): HWI92_16290.
* Propanoate <=> Propanoyl-CoA. ATP + Propanoate + CoA <=> AMP + Diphosphate + Propanoyl-CoA (R00925, EC 6.2.1.1). Catalysed by acetyl-CoA synthetase: acs.
* D-Galactosamine 6-phosphate <=> D-Tagatose 6-phosphate. D-Galactosamine 6-phosphate + H2O <=> D-Tagatose 6-phosphate + Ammonia (R08365, EC 3.5.99.-). Catalysed by D-galactosamine 6-phosphate deaminase/isomerase: HWI92_10535.
* D-Tagatose 6-phosphate <=> D-Tagatose 1,6-bisphosphate. D-Tagatose 6-phosphate + ATP <=> D-Tagatose 1,6-bisphosphate + ADP (R03236, EC 2.7.1.11). Catalysed by 6-phosphofructokinase 1: pfkA; 6-phosphofructokinase 2: HWI92_22645.
* D-Tagatose 1,6-bisphosphate <=> D-Glyceraldehyde 3-phosphate. D-Tagatose 1,6-bisphosphate <=> Glycerone phosphate + D-Glyceraldehyde 3-phosphate (R01069, EC 4.1.2.40). Catalysed by tagatose 1,6-diphosphate aldolase GatY/KbaY: HWI92_10525.
* D-Tagatose 6-phosphate <=> D-Tagatose 1,6-bisphosphate. CTP + D-Tagatose 6-phosphate <=> CDP + D-Tagatose 1,6-bisphosphate (R03237, EC 2.7.1.11). Catalysed by 6-phosphofructokinase 1: pfkA; 6-phosphofructokinase 2: HWI92_22645.
* D-Tagatose 6-phosphate <=> D-Tagatose 1,6-bisphosphate. UTP + D-Tagatose 6-phosphate <=> UDP + D-Tagatose 1,6-bisphosphate (R03238, EC 2.7.1.11). Catalysed by 6-phosphofructokinase 1: pfkA; 6-phosphofructokinase 2: HWI92_22645.
* D-Tagatose 6-phosphate <=> D-Tagatose 1,6-bisphosphate. ITP + D-Tagatose 6-phosphate <=> IDP + D-Tagatose 1,6-bisphosphate (R03239, EC 2.7.1.11). Catalysed by 6-phosphofructokinase 1: pfkA; 6-phosphofructokinase 2: HWI92_22645.
* myo-Inositol 4-phosphate <=> myo-Inositol. myo-Inositol 4-phosphate + H2O <=> myo-Inositol + Orthophosphate (R01186, EC 3.1.3.25). Catalysed by myo-inositol-1(or 4)-monophosphatase: HWI92_13020.
* Agmatine <=> N-Carbamoylputrescine. Agmatine + H2O <=> N-Carbamoylputrescine + Ammonia (R01416, EC 3.5.3.12). Catalysed by agmatine deiminase: HWI92_24420.
* N-Carbamoylputrescine <=> Putrescine. N-Carbamoylputrescine + H2O <=> Putrescine + CO2 + Ammonia (R01152, EC 3.5.1.53). Catalysed by N-carbamoylputrescine amidase: HWI92_24450.
* 4-Aminobutyraldehyde <=> 4-Aminobutanoate. 4-Aminobutyraldehyde + NADP+ + H2O <=> 4-Aminobutanoate + NADPH + H+ (R01986, EC 1.2.1.3). Catalysed by aldehyde dehydrogenase (NAD+): HWI92_06425.
* 4-Aminobutyraldehyde <=> 4-Aminobutanoate. 4-Aminobutyraldehyde + NAD+ + H2O <=> 4-Aminobutanoate + NADH + H+ (R02549, EC 1.2.1.3). Catalysed by aldehyde dehydrogenase (NAD+): HWI92_06425.
* Agmatine <=> N1-[(S)-3-amino-3-carboxypropyl]agmatine. N1-[(S)-3-amino-3-carboxypropyl]agmatine + NADP+ + H2O <=> Agmatine + L-Aspartate 4-semialdehyde + NADPH + H+ (R13291, EC 1.5.1.55). Catalysed by carboxyaminopropylagmatine dehydrogenase: HWI92_23295.
* N1-[(S)-3-amino-3-carboxypropyl]agmatine <=> N1-(3-Aminopropyl)agmatine. N1-[(S)-3-amino-3-carboxypropyl]agmatine <=> N1-(3-Aminopropyl)agmatine + CO2 (R13284, EC 4.1.1.127). Catalysed by carboxyaminopropylagmatine decarboxylase: nspC (HWI92_05270).
* 3,4-Dihydroxymandelaldehyde <=> 3,4-Dihydroxyphenylethyleneglycol. 3,4-Dihydroxyphenylethyleneglycol + NAD+ <=> 3,4-Dihydroxymandelaldehyde + NADH + H+ (R04880, EC 1.1.1.1). Catalysed by S-(hydroxymethyl)glutathione dehydrogenase / alcohol dehydrogenase: HWI92_02405.
* L-Glutamate 5-semialdehyde <=> L-Glutamate. L-Glutamate 5-semialdehyde + NAD+ + H2O <=> L-Glutamate + NADH + H+ (R00245, EC 1.2.1.88). Catalysed by 1-pyrroline-5-carboxylate dehydrogenase: pruA.
* 3'-Phosphoadenylyl sulfate <=> Adenylyl sulfate. 3'-Phosphoadenylyl sulfate + H2O <=> Adenylyl sulfate + Orthophosphate (R00508, EC 3.1.3.7). Catalysed by bifunctional oligoribonuclease and PAP phosphatase NrnA: HWI92_15870.
* D-Galactose <=> D-Tagatose (R13545, EC 5.3.1.4). Catalysed by L-arabinose isomerase: araA.
* UDP-L-arabinose <=> UDP-L-arabinofuranose (R09009, EC 5.4.99.9). Catalysed by UDP-galactopyranose mutase: glf.
* Lactose <=> alpha-D-Glucose + D-Galactose. Lactose + H2O <=> alpha-D-Glucose + D-Galactose (R01678, EC 3.2.1.23). Catalysed by beta-galactosidase: HWI92_17250.
* Raffinose <=> Sucrose. Raffinose + H2O <=> D-Galactose + Sucrose (R01103, EC 3.2.1.22). Catalysed by alpha-galactosidase: HWI92_07680.
* Melibiose <=> D-Glucose. Melibiose + H2O <=> D-Galactose + D-Glucose (R01101, EC 3.2.1.22). Catalysed by alpha-galactosidase: HWI92_07680.
* D-Gal alpha 1->6D-Gal alpha 1->6D-Glucose <=> D-Galactose. D-Gal alpha 1->6D-Gal alpha 1->6D-Glucose + H2O <=> D-Galactose + Melibiose (R05549, EC 3.2.1.22). Catalysed by alpha-galactosidase: HWI92_07680.
* Raffinose <=> Stachyose. Stachyose + H2O <=> Raffinose + D-Galactose (R03634, EC 3.2.1.22). Catalysed by alpha-galactosidase: HWI92_07680.
* sn-Glycerol 3-phosphate <=> Glycerone phosphate. sn-Glycerol 3-phosphate + NAD+ <=> Glycerone phosphate + NADH + H+ (R00842, EC 1.1.1.94). Catalysed by glycerol-3-phosphate dehydrogenase (NAD(P)+): HWI92_23390.
* sn-Glycerol 3-phosphate <=> Glycerone phosphate. sn-Glycerol 3-phosphate + NADP+ <=> Glycerone phosphate + NADPH + H+ (R00844, EC 1.1.1.94). Catalysed by glycerol-3-phosphate dehydrogenase (NAD(P)+): HWI92_23390.
* sn-Glycerol 3-phosphate <=> Glycerol. ATP + Glycerol <=> ADP + sn-Glycerol 3-phosphate (R00847, EC 2.7.1.30). Catalysed by glycerol kinase: glpK (HWI92_18315).
* sn-Glycerol 3-phosphate <=> Glycerone phosphate. sn-Glycerol 3-phosphate + FAD <=> Glycerone phosphate + FADH2 (R00848, EC 1.1.5.3). Catalysed by glycerol-3-phosphate dehydrogenase: HWI92_08550.
* sn-Glycerol 3-phosphate <=> 1-Acyl-sn-glycerol 3-phosphate. Acyl phosphate + sn-Glycerol 3-phosphate <=> 1-Acyl-sn-glycerol 3-phosphate + Orthophosphate (R12241, EC 2.3.1.275). Catalysed by acyl phosphate:glycerol-3-phosphate acyltransferase: plsY (HWI92_19415).
* N-Acetyl-D-glucosamine 6-phosphate <=> D-Glucosamine 6-phosphate. N-Acetyl-D-glucosamine 6-phosphate + H2O <=> D-Glucosamine 6-phosphate + Acetate (R02059, EC 3.5.1.25). Catalysed by N-acetylglucosamine-6-phosphate deacetylase: nagA (HWI92_15420), nagA (HWI92_23915).
* N-Acetyl-D-glucosamine 6-phosphate <=> N-Acetylmuramic acid 6-phosphate. (R)-Lactate + N-Acetyl-D-glucosamine 6-phosphate <=> N-Acetylmuramic acid 6-phosphate + H2O (R08555, EC 4.2.1.126). Catalysed by N-acetylmuramic acid 6-phosphate etherase: murQ (HWI92_19615).
* cis-4-Hydroxy-D-proline <=> 1-Pyrroline-4-hydroxy-2-carboxylate. cis-4-Hydroxy-D-proline + Oxygen <=> 1-Pyrroline-4-hydroxy-2-carboxylate + Hydrogen peroxide (R04221, EC 1.4.3.3). Catalysed by D-amino-acid oxidase: HWI92_22795.
